Xenobiotic tolerance in an organism or community that the file does not name
Subsystem of GCF_001422865 (apachecolab/GEM-Generation-Pipeline), a genome-scale metabolic model of an organism or community that the file does not name. It holds 10 reactions and 2 genes.
The model file names no subsystems; reactions are grouped by the subsystem or pathway that their identifiers have in BiGG, VMH, KEGG or MetaCyc, so a group may be only a fragment of its pathway.

1. TNT nitroreductase 4 Hydroxylamino 2 6 dinitrotoluene
   H+ + 2 NADPH + 2 4 6 Trinitrotoluene → 4 Hydroxylamino 2 6 dinitrotoluene + H2O + 2 NADP+  (cytosol)
   Genes: WP_056575777.1 or WP_235493101.1

2. 2 4 6 dinitrotoluene meisenheimer dihydrideTNT derived hydroxylamines condensation
   4 Hydroxylamino 2 6 dinitrotoluene + 2 4 6 trinitrotoluene Meisenheimer dihydride complex → N N bis 3 5 dinitrotolyl amine + H2O + Nitrite  (cytosol)
   Genes: none (spontaneous)

3. N N bis 3 5 dinitrotolyl  amine extrusion pump
   N N bis 3 5 dinitrotolyl amine [cytosol] + H+ [periplasm] → N N bis 3 5 dinitrotolyl amine [extracellular space] + H+ [cytosol]

4. TNT nitroreductase 4 Hydroxylamino 2 6 dinitrotoluene
   H+ + 2 NADH + 2 4 6 Trinitrotoluene → 4 Hydroxylamino 2 6 dinitrotoluene + H2O + 2 NAD+  (cytosol)
   Genes: WP_056575777.1

5. TNT nitroreductase 2 Hydroxylamino 4 6 dinitrotoluene
   H+ + 2 NADPH + 2 4 6 Trinitrotoluene → 2 Hydroxylamino 4 6 dinitrotoluene + H2O + 2 NADP+  (cytosol)
   Genes: WP_056575777.1 or WP_235493101.1

6. 2 4 6 dinitrotoluene meisenheimer dihydrideTNT derived hydroxylamines condensation
   2 Hydroxylamino 4 6 dinitrotoluene + 2 4 6 trinitrotoluene Meisenheimer dihydride complex → N 2 methyl 3 5 dinitrophenyl 4 methyl 3 5 dinitroaniline + H2O + Nitrite  (cytosol)
   Genes: none (spontaneous)

7. N  2 methyl 3 5 dinitrophenyl  4 methyl 3 5 dinitroaniline extrusion pump
   N 2 methyl 3 5 dinitrophenyl 4 methyl 3 5 dinitroaniline [cytosol] + H+ [periplasm] → N 2 methyl 3 5 dinitrophenyl 4 methyl 3 5 dinitroaniline [extracellular space] + H+ [cytosol]

8. TNT nitroreductase 2 Hydroxylamino 4 6 dinitrotoluene
   H+ + 2 NADH + 2 4 6 Trinitrotoluene → 2 Hydroxylamino 4 6 dinitrotoluene + H2O + 2 NAD+  (cytosol)
   Genes: WP_056575777.1

9. TNT nitroreductase Meisenheimer monohydride complex forming
   H+ + NADPH + 2 2 4 6 Trinitrotoluene → NADP+ + 2 2 4 6 Trinitrotoluene Meisenheimer monohydride complex  (cytosol)
   Genes: WP_056575777.1

10. TNT nitroreductase Meisenheimer dihydride complex forming
   H+ + NADPH + 2 2 4 6 Trinitrotoluene Meisenheimer monohydride complex → NADP+ + 2 2 4 6 trinitrotoluene Meisenheimer dihydride complex  (cytosol)
   Genes: WP_056575777.1

Genes: WP_056575777.1, WP_235493101.1